Anthocyanin biosynthesis in an organism or community that the file does not name
Subsystem of FNEB6-bin-2_model_KBase_model (celawson87/reverseEcology), a genome-scale metabolic model of an organism or community that the file does not name. It holds 6 reactions and 2 genes.
The model file names no subsystems; reactions are grouped by the subsystem or pathway that their identifiers have in BiGG, VMH, KEGG or MetaCyc, so a group may be only a fragment of its pathway.

1. hydroxycinnamoyl CoA anthocyanidin 3 5 diglucoside 5 O glucoside 6 O hydroxycinnamoyltransferase, EC 2.3.1.153
   4-Coumaroyl-CoA + Pelargonin <=> CoA + Pelargonidin 3-O-beta-D-glucoside 5-O-(6-coumaroyl-beta-D-glucoside)  (cytosol_0)
   Genes: FNEB6-bin-2.genome.CDS.2515 or FNEB6-bin-2.genome.CDS.2763

2. hydroxycinnamoyl CoA anthocyanidin 3 5 diglucoside 5 O glucoside 6 O hydroxycinnamoyltransferase, EC 2.3.1.153
   Caffeoyl-CoA + Cyanin <=> CoA + Cyanidin 3-glucoside 5-caffeoylglucoside  (cytosol_0)
   Genes: FNEB6-bin-2.genome.CDS.2515 or FNEB6-bin-2.genome.CDS.2763

3. hydroxycinnamoyl CoA anthocyanidin 3 5 diglucoside 5 O glucoside 6 O hydroxycinnamoyltransferase, EC 2.3.1.153
   Caffeoyl-CoA + Delphin <=> CoA + Delphinidin 3-glucoside 5-caffoyl-glucoside  (cytosol_0)
   Genes: FNEB6-bin-2.genome.CDS.2763 or FNEB6-bin-2.genome.CDS.2515

4. hydroxycinnamoyl CoA anthocyanidin 3 5 diglucoside 5 O glucoside 6 O hydroxycinnamoyltransferase, EC 2.3.1.153
   4-Coumaroyl-CoA + Delphin <=> CoA + Delphinidin 3-O-beta-D-glucoside 5-O-(6-coumaroyl-beta-D-glucoside)  (cytosol_0)
   Genes: FNEB6-bin-2.genome.CDS.2515 or FNEB6-bin-2.genome.CDS.2763

5. hydroxycinnamoyl CoA anthocyanidin 3 5 diglucoside 5 O glucoside 6 O hydroxycinnamoyltransferase, EC 2.3.1.153
   Caffeoyl-CoA + Pelargonin <=> CoA + Pelargonidin 3-glucoside 5-caffeoylglucoside  (cytosol_0)
   Genes: FNEB6-bin-2.genome.CDS.2515 or FNEB6-bin-2.genome.CDS.2763

6. hydroxycinnamoyl CoA anthocyanidin 3 5 diglucoside 5 O glucoside 6 O hydroxycinnamoyltransferase, EC 2.3.1.153
   4-Coumaroyl-CoA + Cyanin <=> CoA + Cyanidin 3-O-beta-D-glucoside 5-O-(6-coumaroyl-beta-D-glucoside)  (cytosol_0)
   Genes: FNEB6-bin-2.genome.CDS.2763 or FNEB6-bin-2.genome.CDS.2515